. (ModelSEED/MicrobiomeNotebooks): Pyrimidine metabolism
Organism: Anaerofustis stercorihominis DSM 17244
47 reactions and 30 genes.
The model file names no subsystems; reactions are grouped by the subsystem or pathway that their identifiers have in BiGG, VMH, KEGG or MetaCyc, so a group may be only a fragment of its pathway.

- ATP + CMP + H+ <=> ADP + CDP in the cytosol. ATP:CMP phosphotransferase (EC 2.7.4.14, 2.7.4.25), encoded by HBFGKM_08975 or HBFGKM_10345.
- ATP + H+ + dCMP <=> ADP + dCDP in the cytosol. ATP:dCMP phosphotransferase (EC 2.7.4.14, 2.7.4.25), encoded by HBFGKM_08975 or HBFGKM_10345.
- dCTP + Cytidine <=> CMP + H+ + dCDP in the cytosol. dCTP:cytidine 5'-phosphotransferase (EC 2.7.1.48), encoded by HBFGKM_07910.
- Uridine + dCTP <=> H+ + UMP + dCDP in the cytosol. dCTP:uridine 5'-phosphotransferase (EC 2.7.1.48), encoded by HBFGKM_07910.
- dATP + Uridine <=> H+ + UMP + dADP in the cytosol. dATP:uridine 5'-phosphotransferase (EC 2.7.1.48), encoded by HBFGKM_07910.
- H2O + UMP => Phosphate + Uridine in the cytosol. Uridine 5'-monophosphate phosphohydrolase (EC 3.1.3.5), encoded by HBFGKM_09310.
- Uridine + TTP => H+ + UMP + dTDP in the cytosol. dTTP:uridine 5'-phosphotransferase (EC 2.7.1.48), encoded by HBFGKM_07910.
- dGTP + Uridine <=> H+ + UMP + dGDP in the cytosol. dGTP:uridine 5'-phosphotransferase (EC 2.7.1.48), encoded by HBFGKM_07910.
- ATP + H+ + UMP <=> ADP + UDP in the cytosol. ATP:UMP phosphotransferase (EC 2.7.4.14, 2.7.4.22, 2.7.4.4), encoded by HBFGKM_07020.
- Uridine + dUTP <=> H+ + UMP + dUDP in the cytosol. dUTP:uridine 5'-phosphotransferase (EC 2.7.1.48), encoded by HBFGKM_07910.
- dUTP + Cytidine <=> CMP + H+ + dUDP in the cytosol. dUTP:cytidine 5'-phosphotransferase (EC 2.7.1.48), encoded by HBFGKM_07910.
- ATP + H+ + dUMP <=> ADP + dUDP in the cytosol. ATP:dUMP phosphotransferase (EC 2.7.4.4, 2.7.4.9), encoded by HBFGKM_01285.
- dGTP + Cytidine <=> CMP + H+ + dGDP in the cytosol. dGTP:cytidine 5'-phosphotransferase (EC 2.7.1.48), encoded by HBFGKM_07910.
- ATP + H+ + dTMP <=> ADP + dTDP in the cytosol. ATP:dTMP phosphotransferase (EC 2.7.4.12, 2.7.4.13, 2.7.4.9), encoded by HBFGKM_01285.
- ATP + dTDP => ADP + TTP in the cytosol. ATP:dTDP phosphotransferase (EC 2.7.4.6), no gene assigned.
- TTP + Cytidine => CMP + H+ + dTDP in the cytosol. dTTP:cytidine 5'-phosphotransferase (EC 2.7.1.48), encoded by HBFGKM_07910.
- UTP + Uridine => UDP + H+ + UMP in the cytosol. UTP:uridine 5'-phosphotransferase (EC 2.7.1.48), encoded by HBFGKM_07910.
- Phosphate + Uridine <=> Uracil + Ribose 1-phosphate in the cytosol. Uridine:phosphate alpha-D-ribosyltransferase (EC 2.4.2.2, 2.4.2.3), encoded by HBFGKM_03700.
- Uracil + PRPP => PPi + H+ + UMP in the cytosol. UMP:diphosphate phospho-alpha-D-ribosyltransferase (EC 2.4.2.9), encoded by HBFGKM_06365 and HBFGKM_03300.
- Phosphate + Deoxyuridine <=> Uracil + deoxyribose-1-phosphate in the cytosol. deoxyuridine:orthophosphate 2-deoxy-D-ribosyltransferase (EC 2.4.2.1, 2.4.2.23, 2.4.2.3), encoded by HBFGKM_05880.
- dATP + Cytidine <=> CMP + H+ + dADP in the cytosol. dATP:cytidine 5'-phosphotransferase (EC 2.7.1.48), encoded by HBFGKM_07910.
- H2O + dCMP => Phosphate + Deoxycytidine in the cytosol. 2'-Deoxycytidine 5'-monophosphate phosphohydrolase (EC 3.1.3.-, 3.1.3.5), encoded by HBFGKM_09310.
- H2O + H+ + Deoxycytidine => NH3 + Deoxyuridine in the cytosol. Deoxycytidine aminohydrolase (EC 3.5.4.14, 3.5.4.5), encoded by HBFGKM_05725.
- ATP + Deoxyuridine => ADP + H+ + dUMP in the cytosol. ATP:deoxyuridine 5'-phosphotransferase (EC 2.7.1.21), encoded by HBFGKM_01925.
- H2O + dUMP => Phosphate + Deoxyuridine in the cytosol. 2'-Deoxyuridine 5'-monophosphate phosphohydrolase (EC 3.1.3.5), encoded by HBFGKM_09310.
- NADPH + H+ + 5-10-Methylenetetrahydrofolate + dUMP <=> NADP + Tetrahydrofolate + dTMP in the cytosol. RXN-8850 (EC 2.1.1.148), encoded by HBFGKM_04310.
- H2O + dTMP => Phosphate + Thymidine in the cytosol. Thymidylate 5'-phosphohydrolase (EC 3.1.3.35, 3.1.3.5), encoded by HBFGKM_09310.
- ATP + Thymidine => ADP + H+ + dTMP in the cytosol. ATP:thymidine 5'-phosphotransferase (EC 2.7.1.21), encoded by HBFGKM_01925.
- H2O + H+ + dCMP => NH3 + dUMP in the cytosol. dCMP aminohydrolase (EC 3.5.4.12), encoded by HBFGKM_05725.
- H2O + S-Dihydroorotate <=> H+ + N-Carbamoyl-L-aspartate in the cytosol. (S)-Dihydroorotate amidohydrolase (EC 3.5.2.3), encoded by HBFGKM_04330.
- H2O + CMP => Phosphate + Cytidine in the cytosol. Cytidine-5'-monophosphate phosphohydrolase (EC 3.1.3.5, 3.1.3.91), encoded by HBFGKM_09310.
- H2O + H+ + Cytidine => NH3 + Uridine in the cytosol. Cytidine aminohydrolase (EC 3.5.4.5), encoded by HBFGKM_05725.
- H2O + 2 ATP + L-Glutamine + H2CO3 => 2 ADP + Phosphate + L-Glutamate + 2 H+ + Carbamoylphosphate in the cytosol. hydrogen-carbonate:L-glutamine amido-ligase (ADP-forming, carbamate-phosphorylating) (EC 6.3.5.5), encoded by HBFGKM_04355 and HBFGKM_04360.
- L-Aspartate + Carbamoylphosphate => Phosphate + H+ + N-Carbamoyl-L-aspartate in the cytosol. Carbamoyl-phosphate:L-aspartate carbamoyltransferase (EC 2.1.3.2), encoded by HBFGKM_04320 or HBFGKM_04325.
- NAD + S-Dihydroorotate <=> NADH + H+ + Orotate in the cytosol. (S)-dihydroorotate:NAD+ oxidoreductase (EC 1.3.1.14, 1.3.3.2), encoded by HBFGKM_04340 or HBFGKM_04345.
- PRPP + Orotate => PPi + H+ + Orotidylic acid in the cytosol. Orotidine-5'-phosphate:diphosphate phospho-alpha-D-ribosyl-transferase (EC 2.4.2.10), encoded by HBFGKM_04350.
- H+ + Orotidylic acid => CO2 + UMP in the cytosol. orotidine-5'-phosphate carboxy-lyase (UMP-forming) (EC 4.1.1.23), encoded by HBFGKM_04335.
- NADP + trdrd => NADPH + H+ + trdox in the cytosol. NADPH:oxidized-thioredoxin oxidoreductase (EC 1.6.4.5, 1.8.1.9), encoded by HBFGKM_06380 or HBFGKM_10220.
- ATP + UDP => ADP + UTP in the cytosol. ATP:UDP phosphotransferase (EC 2.7.4.6), no gene assigned.
- H2O + UTP => PPi + 2 H+ + UMP in the cytosol. Uridine triphosphate pyrophosphohydrolase (EC 3.6.1.19, 3.6.1.8), encoded by HBFGKM_06205.
- H2O + ATP + L-Glutamine + UTP => ADP + Phosphate + L-Glutamate + CTP + 2 H+ in the cytosol. UTP:L-glutamine amido-ligase (ADP-forming) (EC 6.3.4.2), encoded by HBFGKM_05680.
- CTP + trdrd => H2O + dCTP + trdox in the cytosol. 2'-Deoxyuridine 5'-triphosphate:oxydized-thioredoxin 2'-oxidoreductase (EC 1.17.4.2), encoded by HBFGKM_02930 or HBFGKM_02935.
- 2 H2O + dCTP => PPi + NH3 + H+ + dUMP in the cytosol. dCTP aminohydrolase (dUMP-forming) (EC 3.5.4.30), encoded by HBFGKM_03530.
- H2O + CTP => PPi + CMP + 2 H+ in the cytosol. CTP diphosphohydrolase (diphosphate-forming) (EC 3.6.1.-, 3.6.1.65, 3.6.1.8), encoded by HBFGKM_06205.
- UTP + trdrd => H2O + dUTP + trdox in the cytosol. 2'-Deoxyuridine 5'-triphosphate:oxydized-thioredoxin 2'-oxidoreductase (EC 1.17.4.2), encoded by HBFGKM_02930 or HBFGKM_02935.
- H2O + dUTP => PPi + 2 H+ + dUMP in the cytosol. dUTP nucleotidohydrolase (EC 3.6.1.19, 3.6.1.23), encoded by HBFGKM_07080.
- ATP + NH3 + UTP => ADP + Phosphate + CTP + 2 H+ in the cytosol. UTP:ammonia ligase(ADP-forming) (EC 6.3.4.2), encoded by HBFGKM_05680.